Glycine, serine, alanine, and threonine metabolism in Enterococcus faecalis T17
Subsystem of AGORA2 Enterococcus faecalis T17, a genome-scale metabolic model of Enterococcus faecalis T17, version 2.01. It holds 12 reactions and 10 genes.

- L-aspartate + ATP -> 4-Phospho-L-aspartate + ADP in the cytosol. aspartate kinase, irreversible, encoded by 1169292.3.312.peg.
- L-Aspartate 4-semialdehyde + NADP+ + phosphate <-> 4-Phospho-L-aspartate + H+ + NADPH in the cytosol. aspartate-semialdehyde dehydrogenase (EC 1.2.1.11), encoded by 1169292.3.1158_2.peg. MetaNetX MNXR832.
- Choline sulfate + H2O -> Choline + H+ + sulfate in the cytosol. Choline sulfate sulfohydrolase (EC 3.1.6.6), encoded by WMQ_RS12545. MetaNetX MNXR1156.
- S-Aminomethyldihydrolipoylprotein + 5,6,7,8-Tetrahydrofolate -> Dihydrolipolprotein + 5,10-Methylenetetrahydrofolate + Ammonium in the cytosol. glycine cleavage complex (EC 2.1.2.10), encoded by unknown gene and WMQ_RS14710. MetaNetX MNXR82977.
- Dihydrolipolprotein + NAD+ -> H+ + Lipoylprotein + NADH in the cytosol. glycine-cleavage complex (EC 1.8.1.4), encoded by (WMQ_RS14710 and unknown genes and WMQ_RS14710). MetaNetX MNXR2572.
- L-serine + 5,6,7,8-Tetrahydrofolate <-> Glycine + H2O + 5,10-Methylenetetrahydrofolate in the cytosol. Glycine Hydroxymethyltransferase, Reversible (EC 2.1.2.1), encoded by 1169292.3.2240.peg. Rhea 15484; KEGG R00945; MetaNetX MNXR100142.
- L-homoserine + NAD+ <-> L-Aspartate 4-semialdehyde + H+ + NADH in the cytosol. homoserine dehydrogenase (NADH) (EC 1.1.1.3), encoded by 1169292.3.2158.peg. MetaNetX MNXR3044.
- L-homoserine + NADP+ <-> L-Aspartate 4-semialdehyde + H+ + NADPH in the cytosol. homoserine dehydrogenase (NADPH) (EC 1.1.1.3), encoded by 1169292.3.2158.peg. MetaNetX MNXR3045.
- ATP + L-homoserine -> ADP + H+ + O-phosphonato-L-homoserine(2-) in the cytosol. homoserine kinase (EC 2.7.1.39), encoded by 1169292.3.2156_6.peg. Rhea 13988; KEGG R01771; MetaNetX MNXR100737.
- H2O + O-phosphonato-L-homoserine(2-) -> phosphate + L-threonine in the cytosol. Threonine Synthase (EC 4.2.3.1), encoded by 1169292.3.2157.peg. KEGG R01466; MetaNetX MNXR104846.
- 3-Phospho-D-glycerate + NAD+ <-> 3-phosphonatooxypyruvate(3-) + H+ + NADH in the cytosol. 3-Phospho-D-glycerateNAD+ 2-oxidoreductase (EC 1.1.1.95), encoded by 1169292.3.2714.peg. MetaNetX MNXR4184.
- Pyruvate + L-serine <-> L-alanine + 3-hydroxypyruvate in the cytosol. serine-pyruvate aminotransferase (EC 2.6.1.51), encoded by WMQ_RS16545 and WMQ_RS16545. KEGG R00585; MetaNetX MNXR104504.